Path2Models BMID000000140711: Arachidonic acid metabolism
Organism: Salmonella typhimurium (strain SL1344)
4 reactions and 3 genes.
The model assigns no subsystems; reactions are grouped by the KEGG pathway of their KEGG reaction, so a group may be only a fragment of its pathway. Arrows are two-way because the pipeline did not curate directions.

1. Glutathione: 15-HPETE oxidoreductase, EC 1.11.1.9
   15(S)-HPETE(1-) + 2 glutathione <-> glutathione disulfide(2-) + H2O + 15(S)-HETE(1-)  (intracellular)
   Genes: SL1344_1275

2. Glutathione: 5-HPETE oxidoreductase, EC 1.11.1.9
   2 glutathione + 5(S)-HPTE <-> glutathione disulfide(2-) + H2O + 5-hydroxy-6E,8Z,11Z,14Z-icosatetraenoate  (intracellular)
   Genes: SL1344_1275

3. Phosphatidylcholine 2-acylhydrolase, EC 3.1.1.4
   arachidonate + 1-acylglycerophosphocholine <-> a 1,2-diacyl-sn-glycero-3-phosphocholine + H2O  (intracellular)
   Genes: SL1344_3911

4. (5-Glutamyl)-peptide:amino-acid 5-glutamyltransferase, EC 2.3.2.2
   H(+) + an L-amino acid + leukotriene C4 <-> 5-L-glutamyl amino acid + leukotriene D4  (intracellular)
   Genes: SL1344_3517

Genes: SL1344_1275, SL1344_3911, SL1344_3517